Butanoate metabolism in an organism or community that the file does not name
Subsystem of Slophii42_110 (maureencarey/paradigm), a genome-scale metabolic model of an organism or community that the file does not name. It holds 3 reactions and 1 gene.
The model file names no subsystems; reactions are grouped by the subsystem or pathway that their identifiers have in BiGG, VMH, KEGG or MetaCyc, so a group may be only a fragment of its pathway.

1. Acetoin dehydrogenase
   R Acetoin + NADP+ => Diacetyl + H+ + NADPH  (cytoplasm)
   Genes: SLOPH_1643-t26_1-p1

2. Acetoin dehydrogenase, EC 1.1.1.303
   R Acetoin + NAD+ => Diacetyl + H+ + NADH  (cytoplasm)
   Genes: SLOPH_1643-t26_1-p1

3. HCO3 equilibration reaction, EC 4.2.1.1
   CO2 + H2O => H+ + Bicarbonate  (cytoplasm)